Histidine metabolism in an organism or community that the file does not name
Subsystem of 2015_03_02_model (marichards/methanococcus), a genome-scale metabolic model of an organism or community that the file does not name. It holds 10 reactions and 12 genes.
The model file names no subsystems; reactions are grouped by the subsystem or pathway that their identifiers have in BiGG, VMH, KEGG or MetaCyc, so a group may be only a fragment of its pathway.

1. 5-Amino-2-oxopentanoate:2-oxoglutarate aminotransferase, EC 2.6.1.9
   2-Oxoglutarate + L-histidinol-phosphate <=> L-Glutamate + imidazole_acetol-phosphate  (cytosol)
   Genes: mmp1216 and mmp1527
   KEGG R03243

2. 1-(5-Phospho-D-ribosyl)-ATP:pyrophosphate phosphoribosyl-transferase, EC 2.4.2.17
   ATP + PRPP => PPi + Phosphoribosyl-ATP  (cytosol)
   Genes: mmp0947
   KEGG R01071

3. Phosphoribosyl-ATP pyrophosphohydrolase, EC 3.6.1.31
   H2O + Phosphoribosyl-ATP => PPi + Phosphoribosyl-AMP  (cytosol)
   Genes: mmp0280 and mmp0051
   KEGG R04035

4. 1-(5-phospho-D-ribosyl)-AMP 1,6-hydrolase, EC 3.5.4.19
   H2O + Phosphoribosyl-AMP <=> phosphoribosylformiminoaicar-phosphate  (cytosol)
   Genes: mmp0280 and mmp0051
   KEGG R04037

5. N-(5'-Phospho-D-ribosylformimino)-5-amino-1-, EC 5.3.1.16
   phosphoribosylformiminoaicar-phosphate <=> phosphoribulosylformimino-AICAR-phosphate  (cytosol)
   Genes: mmp0417
   KEGG R04640

6. Imidazole-glycerol-3-phosphate synthase, EC 2.4.2.-, 4.1.3.-, 4.3.2.10
   L-Glutamine + phosphoribulosylformimino-AICAR-phosphate => H + L-Glutamate + AICAR + D-erythro-imidazol-glycerol-phosphate  (cytosol)
   Genes: (mmp0256 or mmp1082) and (mmp1722 or mmp1083)
   KEGG R04558

7. D-erythro-1-(Imidazol-4-yl)glycerol 3-phosphate hydro-lyase, EC 4.2.1.19
   D-erythro-imidazol-glycerol-phosphate => H2O + imidazole_acetol-phosphate  (cytosol)
   Genes: mmp0548
   KEGG R03457

8. L-Histidinol-phosphate phosphohydrolase, EC 3.1.3.15
   H2O + L-histidinol-phosphate => H + Phosphate + L-Histidinol  (cytosol)
   Genes: mmp0548
   KEGG R03013

9. L-Histidinol:NAD+ oxidoreductase, EC 1.1.1.23
   NAD + L-Histidinol <=> H + NADH + L-Histidinal  (cytosol)
   Genes: mmp0968
   KEGG R03012

10. L-Histidinal:NAD+ oxidoreductase, EC 1.1.1.23
   H2O + NAD + L-Histidinal => 2 H + NADH + L-Histidine  (cytosol)
   Genes: mmp0968
   KEGG R01163

Genes: mmp0280, mmp0051, mmp0417, mmp1216, mmp1527, mmp0968, mmp0548, mmp0947, mmp0256, mmp1082, mmp1722, mmp1083